Histidine metabolism in Myroides odoratimimus CIP 101113
Subsystem of AGORA2 Myroides odoratimimus CIP 101113, a genome-scale metabolic model of Myroides odoratimimus CIP 101113, version 2.01. It holds 16 reactions and 16 genes.
Reactions are grouped by the subsystem they have in other AGORA2 strains.

reaction | equation | compartment | EC | gene rule | PMID
ATPPRT: ATP phosphoribosyltransferase | ATP + 5-Phospho-alpha-D-ribose 1-diphosphate => Diphosphate + 1-(5-Phosphoribosyl)-ATP | cytoplasm | 2.4.2.17 | HMPREF9715_RS13355 | -
PRATPP: phosphoribosyl-ATP pyrophosphatase | H2O + 1-(5-Phosphoribosyl)-ATP => H+ + Diphosphate + 1-(5-Phosphoribosyl)-AMP | cytoplasm | 3.6.1.31 | HMPREF9715_RS13320 and HMPREF9715_RS13320 | -
PRAMPC: phosphoribosyl-AMP cyclohydrolase | H2O + 1-(5-Phosphoribosyl)-AMP => 1-(5-Phosphoribosyl)-5-[(5-phosphoribosylamino)methylideneamino]imidazole-4-carboxamide | cytoplasm | 3.5.4.19 | HMPREF9715_RS13320 and HMPREF9715_RS13320 | -
PRMICI: 1-(5-phosphoribosyl)-5-[(5-phosphoribosylamino)methylideneamino)imidazole-4-carboxamide isomerase | 1-(5-Phosphoribosyl)-5-[(5-phosphoribosylamino)methylideneamino]imidazole-4-carboxamide <=> 5-[(5-phospho-1-deoxyribulos-1-ylamino)methylideneamino]-1-(5-phosphoribosyl)imidazole-4-carboxamide | cytoplasm | 5.3.1.16 | HMPREF9715_RS13330 | -
IG3PS: Imidazole-glycerol-3-phosphate synthase | L-glutamine + 5-[(5-phospho-1-deoxyribulos-1-ylamino)methylideneamino]-1-(5-phosphoribosyl)imidazole-4-carboxamide => 5-Amino-1-(5-Phospho-D-ribosyl)imidazole-4-carboxamide + D-erythro-1-(Imidazol-4-yl)glycerol 3-phosphate + L-glutamate + H+ | cytoplasm | 2.4.2.- | HMPREF9715_RS13335 and HMPREF9715_RS13325 | -
IGPDH: imidazoleglycerol-phosphate dehydratase | D-erythro-1-(Imidazol-4-yl)glycerol 3-phosphate => H2O + 3-(Imidazol-4-yl)-2-oxopropyl phosphate | cytoplasm | 4.2.1.19 | HMPREF9715_RS13340 | -
HSTPTr: Histidinol-phosphate aminotransferase (EC 2.6.1.9) | 2-Oxoglutarate + L-Histidinol phosphate <=> L-glutamate + 3-(Imidazol-4-yl)-2-oxopropyl phosphate | cytoplasm | 2.6.1.9 | unknown gene and (HMPREF9715_RS13345 or HMPREF9715_RS16175) | -
HISTP: histidinol-phosphatase | H2O + L-Histidinol phosphate => L-Histidinol + phosphate | cytoplasm | 3.1.3.15 | HMPREF9715_RS13340 | -
HISTDOX: L-histidinol:NAD+ oxidoreductase | L-Histidinol + NAD+ <=> H+ + L-Histidinal + NADH | cytoplasm | - | HMPREF9715_RS13350 | -
HISTLOX: L-histidinal:NAD+ oxidoreductase | H2O + L-Histidinal + NAD+ => 2 H+ + L-histidine + NADH | cytoplasm | - | HMPREF9715_RS13350 | -
HISD: Histidase | L-histidine => Ammonium + Urocanate | cytoplasm | 4.3.1.3 | HMPREF9715_RS09080 or HMPREF9715_RS00660 | -
URCN: Urocanase | H2O + Urocanate => 4-Imidazolone-5-propanoate | cytoplasm | 4.2.1.49 | HMPREF9715_RS17345 | -
IZPN: Imidazolonepropionase | 4-Imidazolone-5-propanoate + H2O => N-Formimidoyl-L-glutamate + H+ | cytoplasm | 3.5.2.7 | HMPREF9715_RS08905 | -
FGLU: formimidoylglutamase | N-Formimidoyl-L-glutamate + H2O + H+ => Formamide + L-glutamate | cytoplasm | 3.5.3.8 | HMPREF9715_RS08900 | -
IMACTD: Imidazole Acetaldeyde Dehydrogenase | H2O + imidazole-4-acetaldehyde + NAD+ => 2 H+ + imidazol-4-ylacetate + NADH | cytoplasm | 1.2.1.3 | HMPREF9715_RS08110 | -
INHINDH: iad[c] amidohydrolase | H2O + Indole-3-acetamide => indole-3-acetate + Ammonium | cytoplasm | 3.5.1.4 | HMPREF9715_RS16115 | -